AGORA2 Ruminococcaceae nov ERR2221397: Reactions with no subsystem
Organism: Ruminococcaceae nov ERR2221397
4 reactions and 6 genes.

1. ATP synthase (four protons for one ATP) (ATPS4), EC 3.6.3.14
   ADP [cytosol] + 4 H+ [extracellular space] + phosphate [cytosol] -> ATP [cytosol] + H2O [cytosol] + 3 H+ [cytosol]
   Genes: unknown gene and ERR2221397.contigs.RAST.CDS.644 and ERR2221397.contigs.RAST.CDS.641 and ERR2221397.contigs.RAST.CDS.642 and unknown genes and ERR2221397.contigs.RAST.CDS.643 and unknown genes

2. nitrite Reductase (NADH) (NTRIR2x), EC 1.7.1.15
   5 H+ + 3 NADH + Nitrite -> 2 H2O + 3 NAD+ + Ammonium  (cytosol)
   Genes: ERR2221397.contigs.RAST.CDS.752 or ERR2221397.contigs.RAST.CDS.753

3. Nitrite reductase (NADP) (NTRIR2y), EC 1.7.1.4
   5 H+ + 3 NADPH + Nitrite -> 2 H2O + 3 NADP+ + Ammonium  (cytosol)
   Genes: ERR2221397.contigs.RAST.CDS.752 or ERR2221397.contigs.RAST.CDS.753

4. bio1
   0.0030965 10-Formyltetrahydrofolate + 0.0030965 2-Demethylmenaquinone 8 + 0.0030965 5-Methyltetrahydrofolate + 0.0030965 acyl carrier protein + 0.025011 Peptidoglycan polymer (n subunits) + 0.0030965 Adenosylcobalamin + 0.42793 L-alanine + 0.0030965 S-Adenosyl-L-methionine + 0.2467 L-arginine + 0.20083 L-asparagine + 0.20083 L-aspartate + 40.1102 ATP + 0.0030965 calcium(2+) + 0.0030965 Chloride + 0.010648 cardiolipin (tetraoctadecanoyl, n-C18:0) + 0.010648 cardiolipin (14-methyl-hexadecanoyl, anteiso-C17) + 0.010648 cardiolipin (15-methyl-hexadecanoyl, iso-C17) + 0.0030965 CoA + 0.0030965 Co2+ + 0.084104 CTP + 0.0030965 Cu2+ + 0.076147 L-cysteine + 0.02007 dATP + 0.011975 dCTP + 0.011975 dGTP + DNA replication + 0.02007 dTTP + 0.0030965 FAD + 0.0030965 Fe2+ + 0.0030965 Fe3+ + 0.21909 L-glutamine + 0.21909 L-glutamate + 0.50987 Glycine + 0.001806 glycerol teichoic acid (n=45), linked, unsubstituted + 0.001806 glycerol teichoic acid (n=45), linked, D-ala substituted + 0.001806 glycerol teichoic acid (n=45), linked, glucose substituted + 0.0030965 Reduced glutathione + 0.13541 GTP + 35.5403 H2O + 0.079264 L-histidine + 0.2418 L-isoleucine + 0.0030965 potassium + 0.37539 L-leucine + 0.28544 L-lysine + 0.1278 L-methionine + 0.0030965 magnesium + 0.0030965 Mn2+ + 0.0030965 Menaquinone 8 + 0.0030965 NAD+ + 0.0030965 NADP+ + 0.010648 phosphatidylethanolamine (dioctadecanoyl, n-C18:0) + 0.010648 Phosphatidylethanolamine (14-methyl-hexadecanoyl, anteiso-C17) + 0.010648 Phosphatidylethanolamine (15-methyl-hexadecanoyl, iso-C17) + 0.010648 Phosphatidylglycerol (dioctadecanoyl, n-C18:0) + 0.010648 Phosphatidylglycerol (14-methyl-hexadecanoyl, anteiso-C17) + 0.010648 Phosphatidylglycerol (15-methyl-hexadecanoyl, iso-C17) + 0.15452 L-phenylalanine + 0.0030965 Protoheme + 0.18435 L-proline + Protein biosynthesis + 0.0030965 Putrescine + 0.0030965 Pyridoxal 5-phosphate + 0.0030965 Ubiquinone-8 + 0.0030965 Riboflavin + RNA transcription + 0.17946 L-serine + 0.0030965 Siroheme + 0.0030965 sulfate + 0.0030965 Spermidine + 0.001885 minor teichoic acid (acetylgalactosamine glucose phosphate, n=30) + 0.001806 teichuronic acid (GlcA + GalNac, 45 repeating unit) + 0.0030965 5,6,7,8-Tetrahydrofolate + 0.0030965 Thiamine diphosphate + 0.21107 L-threonine + 0.047202 L-tryptophan + 0.12068 L-tyrosine + 0.025011 Undecaprenyl diphosphate + 0.001806 UDP-D-glucuronate + 0.090832 UTP + 0.35223 L-valine + 0.0030965 Zinc -> 0.025011 Peptidoglycan polymer (n-1 subunits) + 40 ADP + 0.0030965 apoprotein + Produced biomass + 0.0030965 Cobinamide + 0.0030965 5,6-Dimethylbenzimidazole + 40 H+ + 39.9969 phosphate + 0.48461 Diphosphate  (cytosol)

Genes: ERR2221397.contigs.RAST.CDS.644, ERR2221397.contigs.RAST.CDS.641, ERR2221397.contigs.RAST.CDS.642, ERR2221397.contigs.RAST.CDS.643, ERR2221397.contigs.RAST.CDS.752, ERR2221397.contigs.RAST.CDS.753